Metabolic pathways - Stenotrophomonas sp. KCTC 12332 (part 3 of 7)
KEGG pathway stek01100
Organism: Stenotrophomonas sp. KCTC 12332 (Prokaryotes > Bacteria > other Gammaproteobacteria > Stenotrophomonas)
Genes are placed on KEGG's reference pathway by orthology. The organism may not use every step.

Threonine biosynthesis, aspartate => homoserine => threonine (module M00018, complete in this genome):
2) 4-Phospho-L-aspartate <=> L-Aspartate 4-semialdehyde. Reaction R02291 (AXG53_10770), as in step 2 of module M00016.
3) L-Aspartate 4-semialdehyde <=> L-Homoserine. L-Homoserine + NAD+ <=> L-Aspartate 4-semialdehyde + NADH + H+ (R01773, EC 1.1.1.3). Catalysed by homoserine dehydrogenase: AXG53_04255; bifunctional aspartokinase / homoserine dehydrogenase 1: AXG53_09550. Alternatively: L-Homoserine + NADP+ <=> L-Aspartate 4-semialdehyde + NADPH + H+ (R01775, EC 1.1.1.3). Catalysed by homoserine dehydrogenase: AXG53_04255; bifunctional aspartokinase / homoserine dehydrogenase 1: AXG53_09550.
4) L-Homoserine <=> O-Phospho-L-homoserine. ATP + L-Homoserine <=> ADP + O-Phospho-L-homoserine (R01771, EC 2.7.1.39). Catalysed by homoserine kinase: AXG53_09545.
5) O-Phospho-L-homoserine <=> L-Threonine. O-Phospho-L-homoserine + H2O <=> L-Threonine + Orthophosphate (R01466, EC 4.2.3.1). Catalysed by threonine synthase: AXG53_09540.

Pyrimidine deoxyribonucleotide biosynthesis, UDP => dTTP (module M00938, complete in this genome):
1) UDP <=> dUDP. Reaction R02018 (AXG53_16170, AXG53_16645, AXG53_16640), as in step 7 of module M00053.
2) dUDP <=> dUTP. Reaction R02331 (AXG53_09965), as in step 8 of module M00053.
3) dUTP <=> dUMP. dUTP + H2O <=> dUMP + Diphosphate (R02100, EC 3.6.1.23). Catalysed by dUTP diphosphatase: AXG53_07910.
4) dUMP <=> dTMP. dUMP + 5,10-Methylenetetrahydrofolate <=> Dihydrofolate + dTMP (R02101, EC 2.1.1.45). Catalysed by thymidylate synthase: AXG53_14030.
5) dTMP <=> dTDP. ATP + dTMP <=> ADP + dTDP (R02094, EC 2.7.4.9). Catalysed by dTMP kinase: AXG53_18300.
6) dTDP <=> dTTP. ATP + dTDP <=> ADP + dTTP (R02093, EC 2.7.4.6). Catalysed by nucleoside-diphosphate kinase: AXG53_09965.

Guanine ribonucleotide biosynthesis, IMP => GDP,GTP (module M00050, complete in this genome):
1) IMP <=> Xanthosine 5'-phosphate. IMP + NAD+ + H2O <=> Xanthosine 5'-phosphate + NADH + H+ (R01130, EC 1.1.1.205). Catalysed by IMP dehydrogenase: AXG53_09915.
2) Xanthosine 5'-phosphate <=> GMP. ATP + Xanthosine 5'-phosphate + Ammonia <=> AMP + Diphosphate + GMP (R01230, EC 6.3.5.2). Catalysed by GMP synthase (glutamine-hydrolysing): guaA (AXG53_09910). Alternatively: ATP + Xanthosine 5'-phosphate + L-Glutamine + H2O <=> AMP + Diphosphate + GMP + L-Glutamate (R01231, EC 6.3.5.2). Catalysed by GMP synthase (glutamine-hydrolysing): guaA.
3) GMP <=> GDP. ATP + GMP <=> ADP + GDP (R00332, EC 2.7.4.8). Catalysed by guanylate kinase: AXG53_05285.
4) GDP <=> GTP. ATP + GDP <=> ADP + GTP (R00330, EC 2.7.4.6). Catalysed by nucleoside-diphosphate kinase: AXG53_09965.

Pyrimidine ribonucleotide biosynthesis, UMP => UDP/UTP,CDP/CTP (module M00052, complete in this genome):
1) UMP <=> UDP. ATP + UMP <=> ADP + UDP (R00158, EC 2.7.4.22). Catalysed by uridylate kinase: AXG53_03295.
2) UDP <=> UTP. ATP + UDP <=> ADP + UTP (R00156, EC 2.7.4.6). Catalysed by nucleoside-diphosphate kinase: AXG53_09965.
3) UTP <=> CTP. ATP + UTP + Ammonia <=> ADP + Orthophosphate + CTP (R00571, EC 6.3.4.2). Catalysed by CTP synthase: pyrG (AXG53_10370). Alternatively: ATP + UTP + L-Glutamine + H2O <=> ADP + Orthophosphate + CTP + L-Glutamate (R00573, EC 6.3.4.2). Catalysed by CTP synthase: pyrG.
4) CTP <=> CDP. ATP + CDP <=> ADP + CTP (R00570, EC 2.7.4.6). Catalysed by nucleoside-diphosphate kinase: AXG53_09965.

Tyrosine degradation, tyrosine => homogentisate (module M00044, complete in this genome):
1) L-Tyrosine <=> 3-(4-Hydroxyphenyl)pyruvate. L-Tyrosine + 2-Oxoglutarate <=> 3-(4-Hydroxyphenyl)pyruvate + L-Glutamate (R00734, EC 2.6.1.57, 2.6.1.9). Catalysed by histidinol-phosphate aminotransferase: AXG53_09510; aromatic-amino-acid transaminase: AXG53_17800.
2) 3-(4-Hydroxyphenyl)pyruvate <=> Homogentisate. 3-(4-Hydroxyphenyl)pyruvate + Oxygen <=> Homogentisate + CO2 (R02521, EC 1.13.11.27). Catalysed by 4-hydroxyphenylpyruvate dioxygenase: AXG53_15865.
3) Homogentisate <=> 4-Maleylacetoacetate. Homogentisate + Oxygen <=> 4-Maleylacetoacetate (R02519, EC 1.13.11.5). Catalysed by homogentisate 1,2-dioxygenase: AXG53_15855.
4) 4-Maleylacetoacetate <=> 4-Fumarylacetoacetate (R03181, EC 5.2.1.2). Catalysed by maleylacetoacetate isomerase: AXG53_14985.
5) 4-Fumarylacetoacetate <=> Acetoacetate + Fumarate. Acetoacetate + Fumarate <=> 4-Fumarylacetoacetate + H2O (R01364, EC 3.7.1.2). Catalysed by fumarylacetoacetate (FAA) hydrolase: AXG53_14990.

Pantothenate biosynthesis, valine/L-aspartate => pantothenate (module M00119, complete in this genome):
1) L-Valine <=> 3-Methyl-2-oxobutanoic acid. Reaction R01214 (AXG53_13730), as in step 5 of module M00019.
2) 3-Methyl-2-oxobutanoic acid <=> 2-Dehydropantoate. 5,10-Methylenetetrahydrofolate + 3-Methyl-2-oxobutanoic acid + H2O <=> Tetrahydrofolate + 2-Dehydropantoate (R01226, EC 2.1.2.11). Catalysed by 3-methyl-2-oxobutanoate hydroxymethyltransferase: panB (AXG53_10155).
3) 2-Dehydropantoate <=> (R)-Pantoate. (R)-Pantoate + NADP+ <=> 2-Dehydropantoate + NADPH + H+ (R02472, EC 1.1.1.169). Catalysed by 2-dehydropantoate 2-reductase: AXG53_18910.
4) New starting compound: L-Aspartate <=> beta-Alanine. L-Aspartate <=> beta-Alanine + CO2 (R00489, EC 4.1.1.11). Catalysed by aspartate 1-decarboxylase: AXG53_10145.
5) (R)-Pantoate + beta-Alanine <=> Pantothenate. ATP + (R)-Pantoate + beta-Alanine <=> AMP + Diphosphate + Pantothenate (R02473, EC 6.3.2.1). Catalysed by pantoate--beta-alanine ligase: AXG53_10150.

Coenzyme A biosynthesis, pantothenate => CoA (module M00120, complete in this genome):
1) Pantothenate <=> D-4'-Phosphopantothenate. ATP + Pantothenate <=> ADP + D-4'-Phosphopantothenate (R03018, EC 2.7.1.33). Catalysed by type III pantothenate kinase: AXG53_16545.
2) D-4'-Phosphopantothenate <=> (R)-4'-Phosphopantothenoyl-L-cysteine. CTP + D-4'-Phosphopantothenate + L-Cysteine <=> CMP + Diphosphate + (R)-4'-Phosphopantothenoyl-L-cysteine (R04231, EC 6.3.2.5). Catalysed by phosphopantothenoylcysteine decarboxylase / phosphopantothenate---cysteine ligase: AXG53_07915.
3) (R)-4'-Phosphopantothenoyl-L-cysteine <=> Pantetheine 4'-phosphate. (R)-4'-Phosphopantothenoyl-L-cysteine <=> Pantetheine 4'-phosphate + CO2 (R03269, EC 4.1.1.36). Catalysed by phosphopantothenoylcysteine decarboxylase / phosphopantothenate---cysteine ligase: AXG53_07915.
4) Pantetheine 4'-phosphate <=> Dephospho-CoA. ATP + Pantetheine 4'-phosphate <=> Diphosphate + Dephospho-CoA (R03035, EC 2.7.7.3). Catalysed by pantetheine-phosphate adenylyltransferase: AXG53_01880.
5) Dephospho-CoA <=> CoA. ATP + Dephospho-CoA <=> ADP + CoA (R00130, EC 2.7.1.24). Catalysed by dephospho-CoA kinase: AXG53_04890.

Methionine degradation (module M00035, complete in this genome):
1) L-Methionine <=> S-Adenosyl-L-methionine. Reaction R00177 (AXG53_14160), as in step 1 of module M00034.
2) S-Adenosyl-L-methionine <=> S-Adenosyl-L-homocysteine. S-Adenosyl-L-methionine + DNA cytosine <=> S-Adenosyl-L-homocysteine + 5-Methylcytosine in DNA (R04858, EC 2.1.1.37). Catalysed by DNA (cytosine-5)-methyltransferase 1: AXG53_15185.
3) S-Adenosyl-L-homocysteine <=> L-Homocysteine. S-Adenosyl-L-homocysteine + H2O <=> Adenosine + L-Homocysteine (R00192, EC 3.13.2.1). Catalysed by adenosylhomocysteinase: AXG53_14200.
4) L-Serine + L-Homocysteine <=> L-Cystathionine. L-Serine + L-Homocysteine <=> L-Cystathionine + H2O (R01290, EC 4.2.1.22). Catalysed by cystathionine beta-synthase: AXG53_14960.

Adenine ribonucleotide biosynthesis, IMP => ADP,ATP (module M00049, complete in this genome):
1) IMP <=> N6-(1,2-Dicarboxyethyl)-AMP. GTP + IMP + L-Aspartate <=> GDP + Orthophosphate + N6-(1,2-Dicarboxyethyl)-AMP (R01135, EC 6.3.4.4). Catalysed by adenylosuccinate synthase: AXG53_04060.
2) N6-(1,2-Dicarboxyethyl)-AMP <=> AMP. N6-(1,2-Dicarboxyethyl)-AMP <=> Fumarate + AMP (R01083, EC 4.3.2.2). Catalysed by adenylosuccinate lyase: AXG53_01470.
3) AMP <=> ADP. ATP + AMP <=> 2 ADP (R00127, EC 2.7.4.3). Catalysed by adenylate kinase: AXG53_05460.
4) ADP <=> ATP. ATP + NDP <=> ADP + Nucleoside triphosphate (R00331, EC 2.7.4.6). Catalysed by nucleoside-diphosphate kinase: AXG53_09965.

CMP-KDO biosynthesis, ribulose-5P => CMP-KDO (module M00063, complete in this genome):
1) D-Ribulose 5-phosphate <=> D-Arabinose 5-phosphate. D-Arabinose 5-phosphate <=> D-Ribulose 5-phosphate (R01530, EC 5.3.1.13). Catalysed by arabinose-5-phosphate isomerase: AXG53_12345.
2) D-Arabinose 5-phosphate <=> 3-Deoxy-D-manno-octulosonate 8-phosphate. 3-Deoxy-D-manno-octulosonate 8-phosphate + Orthophosphate <=> Phosphoenolpyruvate + D-Arabinose 5-phosphate + H2O (R03254, EC 2.5.1.55). Catalysed by 2-dehydro-3-deoxyphosphooctonate aldolase (KDO 8-P synthase): AXG53_09840.
3) 3-Deoxy-D-manno-octulosonate 8-phosphate <=> 3-Deoxy-D-manno-octulosonate. 3-Deoxy-D-manno-octulosonate 8-phosphate + H2O <=> 3-Deoxy-D-manno-octulosonate + Orthophosphate (R03350, EC 3.1.3.45). Catalysed by 3-deoxy-D-manno-octulosonate 8-phosphate phosphatase (KDO 8-P phosphatase): AXG53_12350.
4) 3-Deoxy-D-manno-octulosonate <=> CMP-3-deoxy-D-manno-octulosonate. CTP + 3-Deoxy-D-manno-octulosonate <=> Diphosphate + CMP-3-deoxy-D-manno-octulosonate (R03351, EC 2.7.7.38). Catalysed by 3-deoxy-manno-octulosonate cytidylyltransferase (CMP-KDO synthetase): AXG53_10535.

Entner-Doudoroff pathway, glucose-6P => glyceraldehyde-3P + pyruvate (module M00008, complete in this genome):
1) beta-D-Glucose 6-phosphate <=> D-Glucono-1,5-lactone 6-phosphate. Reaction R02736 (AXG53_01965), as in step 1 of module M00004.
2) D-Glucono-1,5-lactone 6-phosphate <=> 6-Phospho-D-gluconate. Reaction R02035 (AXG53_01975), as in step 2 of module M00004.
3) 6-Phospho-D-gluconate <=> 2-Dehydro-3-deoxy-6-phospho-D-gluconate. 6-Phospho-D-gluconate <=> 2-Dehydro-3-deoxy-6-phospho-D-gluconate + H2O (R02036, EC 4.2.1.12). Catalysed by phosphogluconate dehydratase: AXG53_01980.
4) 2-Dehydro-3-deoxy-6-phospho-D-gluconate <=> D-Glyceraldehyde 3-phosphate + Pyruvate (R05605, EC 4.1.2.14). Catalysed by 2-dehydro-3-deoxyphosphogluconate aldolase / (4S)-4-hydroxy-2-oxoglutarate aldolase: AXG53_01985, AXG53_17770.

Assimilatory sulfate reduction, sulfate => H2S (module M00176, complete in this genome):
1) Sulfate <=> Adenylyl sulfate. ATP + Sulfate <=> Diphosphate + Adenylyl sulfate (R00529, EC 2.7.7.4). Catalysed by bifunctional enzyme CysN/CysC: AXG53_05000; sulfate adenylyltransferase subunit 2: AXG53_05005.
2) Adenylyl sulfate <=> 3'-Phosphoadenylyl sulfate. ATP + Adenylyl sulfate <=> ADP + 3'-Phosphoadenylyl sulfate (R00509, EC 2.7.1.25). Catalysed by bifunctional enzyme CysN/CysC: AXG53_05000.
3) 3'-Phosphoadenylyl sulfate <=> Sulfite. Thioredoxin + 3'-Phosphoadenylyl sulfate <=> Thioredoxin disulfide + Sulfite + Adenosine 3',5'-bisphosphate (R02021, EC 1.8.4.8). Catalysed by phosphoadenosine phosphosulfate reductase: AXG53_05020.
4) Sulfite <=> Hydrogen sulfide. Hydrogen sulfide + 3 NADP+ + 3 H2O <=> Sulfite + 3 NADPH + 3 H+ (R00858, EC 1.8.1.2). Catalysed by sulfite reductase (NADPH) flavoprotein alpha-component: AXG53_05010, AXG53_12200; sulfite reductase (NADPH) hemoprotein beta-component: AXG53_05015.

Glycine cleavage system (module M00621, complete in this genome):
1) Glycine + Lipoylprotein <=> [Protein]-S8-aminomethyldihydrolipoyllysine + CO2 (R03425, EC 1.4.4.2). Catalysed by glycine cleavage system P protein (glycine dehydrogenase): AXG53_04030.
2) [Protein]-S8-aminomethyldihydrolipoyllysine + Tetrahydrofolate <=> Dihydrolipoylprotein + 5,10-Methylenetetrahydrofolate + Ammonia (R04125, EC 2.1.2.10). Catalysed by glycine cleavage system T protein (aminomethyltransferase): gcvT (AXG53_04400).
3) Dihydrolipoylprotein <=> Lipoylprotein. Dihydrolipoylprotein + NAD+ <=> Lipoylprotein + NADH + H+ (R03815, EC 1.8.1.4). Catalysed by dihydrolipoyl dehydrogenase: AXG53_01495, AXG53_06770.
4) From the substrate of step 2: Glycine + Tetrahydrofolate <=> Ammonia + 5,10-Methylenetetrahydrofolate. Glycine + Tetrahydrofolate + NAD+ <=> 5,10-Methylenetetrahydrofolate + Ammonia + CO2 + NADH + H+ (R01221, EC 1.4.1.27). Catalysed by glycine cleavage system P protein (glycine dehydrogenase): AXG53_04030; dihydrolipoyl dehydrogenase: AXG53_01495, AXG53_06770; glycine cleavage system T protein (aminomethyltransferase): gcvT; glycine cleavage system H protein: AXG53_04395.

Leucine biosynthesis, 2-oxoisovalerate => 2-oxoisocaproate (module M00432, complete in this genome):
1) 3-Methyl-2-oxobutanoic acid + Acetyl-CoA <=> alpha-Isopropylmalate. alpha-Isopropylmalate + CoA <=> Acetyl-CoA + 3-Methyl-2-oxobutanoic acid + H2O (R01213, EC 2.3.3.13). Catalysed by 2-isopropylmalate synthase: AXG53_05580.
2) alpha-Isopropylmalate => (2R,3S)-3-Isopropylmalate. alpha-Isopropylmalate <=> 2-Isopropylmaleate + H2O (R03968, EC 4.2.1.33). Catalysed by 3-isopropylmalate/(R)-2-methylmalate dehydratase large subunit: AXG53_05585, AXG53_18710; 3-isopropylmalate/(R)-2-methylmalate dehydratase small subunit: AXG53_05590, AXG53_18705. Then: (2R,3S)-3-Isopropylmalate <=> 2-Isopropylmaleate + H2O (R04001, EC 4.2.1.33). Catalysed by 3-isopropylmalate/(R)-2-methylmalate dehydratase large subunit: AXG53_05585, AXG53_18710; 3-isopropylmalate/(R)-2-methylmalate dehydratase small subunit: AXG53_05590, AXG53_18705.
3) (2R,3S)-3-Isopropylmalate <=> 4-Methyl-2-oxopentanoate. (2R,3S)-3-Isopropylmalate + NAD+ <=> (2S)-2-Isopropyl-3-oxosuccinate + NADH + H+ (R04426, EC 1.1.1.85). Catalysed by 3-isopropylmalate dehydrogenase: AXG53_05595. Then: 4-Methyl-2-oxopentanoate + CO2 <=> (2S)-2-Isopropyl-3-oxosuccinate (R01652). Non-enzymatic.

Fatty acid biosynthesis, initiation (module M00082, complete in this genome):
1) Acetyl-CoA <=> Malonyl-CoA. ATP + Acetyl-CoA + HCO3- <=> ADP + Orthophosphate + Malonyl-CoA (R00742, EC 6.4.1.2). Catalysed by acetyl-CoA carboxylase, biotin carboxylase subunit: AXG53_15540; acetyl-CoA carboxylase carboxyl transferase subunit alpha: AXG53_03370; acetyl-CoA carboxylase carboxyl transferase subunit beta: AXG53_10700; acetyl-CoA carboxylase biotin carboxyl carrier protein: AXG53_15535.
2) Malonyl-CoA <=> Malonyl-[acyl-carrier protein]. Malonyl-CoA + Acyl-carrier protein <=> CoA + Malonyl-[acyl-carrier protein] (R01626, EC 2.3.1.39). Catalysed by [acyl-carrier-protein] S-malonyltransferase: AXG53_12560.
3) From the substrate of step 1: Acetyl-CoA <=> Acetyl-[acyl-carrier protein]. Reaction R01624. No gene is listed for this step.
4) Acetyl-[acyl-carrier protein] + Malonyl-[acyl-carrier protein] <=> Acetoacetyl-[acp]. Reaction R04355 (AXG53_15070, AXG53_16965, AXG53_12545), as in step 1 of module M00083.
* Alternative to steps 3-4: Acetyl-CoA + Malonyl-[acyl-carrier protein] <=> Acetoacetyl-[acp]. Acetyl-CoA + Malonyl-[acyl-carrier protein] <=> Acetoacetyl-[acp] + CoA + CO2 (R10707, EC 2.3.1.180). Catalysed by 3-oxoacyl-[acyl-carrier-protein] synthase III: AXG53_12565.

dTDP-L-Rha biosynthesis, Glc-1P => dTDP-L-Rha (module M00793, complete in this genome):
1) D-Glucose 1-phosphate <=> dTDP-glucose. dTTP + D-Glucose 1-phosphate <=> Diphosphate + dTDP-glucose (R02328, EC 2.7.7.24). Catalysed by glucose-1-phosphate thymidylyltransferase: AXG53_14870.
2) dTDP-glucose <=> dTDP-4-oxo-6-deoxy-D-glucose. dTDP-glucose <=> dTDP-4-oxo-6-deoxy-D-glucose + H2O (R06513, EC 4.2.1.46). Catalysed by dTDP-glucose 4,6-dehydratase: AXG53_14875.
3) dTDP-4-oxo-6-deoxy-D-glucose <=> dTDP-4-dehydro-beta-L-rhamnose (R06514, EC 5.1.3.13). Catalysed by dTDP-4-dehydrorhamnose 3,5-epimerase: AXG53_14865.
4) dTDP-4-dehydro-beta-L-rhamnose <=> dTDP-L-rhamnose. dTDP-L-rhamnose + NADP+ <=> dTDP-4-dehydro-beta-L-rhamnose + NADPH + H+ (R02777, EC 1.1.1.133). Catalysed by dTDP-4-dehydrorhamnose reductase: AXG53_14860.

Lipoic acid biosynthesis, plants and bacteria, octanoyl-ACP => dihydrolipoyl-E2/H (module M00881, complete in this genome):
1) Octanoyl-[acp] <=> [Lipoyl-carrier protein E2]-N6-octanoyl-L-lysine. Octanoyl-[acp] + Lipoyl-carrier protein E2 <=> [Lipoyl-carrier protein E2]-N6-octanoyl-L-lysine + Acyl-carrier protein (R12427, EC 2.3.1.181). Catalysed by lipoyl(octanoyl) transferase: AXG53_06090.
2) [Lipoyl-carrier protein E2]-N6-octanoyl-L-lysine <=> Enzyme N6-(dihydrolipoyl)lysine. [Lipoyl-carrier protein E2]-N6-octanoyl-L-lysine + [Fe-S] cluster scaffold protein carrying a [4Fe-4S]2+ cluster + 2 S-Adenosyl-L-methionine + 2 Reduced [2Fe-2S] ferredoxin + 8 H+ <=> Enzyme N6-(dihydrolipoyl)lysine + [Fe-S] cluster scaffold protein + 2 Hydrogen sulfide + 4 Fe2+ + 2 L-Methionine + 2 5'-Deoxyadenosine + 2 Oxidized [2Fe-2S] ferredoxin (R12423, EC 2.8.1.8). Catalysed by lipoyl synthase: AXG53_06085.
3) From the substrate of step 1: Octanoyl-[acp] <=> [Glycine cleavage system H]-N6-octanoyl-L-lysine. Octanoyl-[acp] + Glycine cleavage system H <=> [Glycine cleavage system H]-N6-octanoyl-L-lysine + Acyl-carrier protein (R12428, EC 2.3.1.181). Catalysed by lipoyl(octanoyl) transferase: AXG53_06090.
4) [Glycine cleavage system H]-N6-octanoyl-L-lysine <=> Dihydrolipoylprotein. [Glycine cleavage system H]-N6-octanoyl-L-lysine + [Fe-S] cluster scaffold protein carrying a [4Fe-4S]2+ cluster + 2 S-Adenosyl-L-methionine + 2 Reduced [2Fe-2S] ferredoxin + 8 H+ <=> Dihydrolipoylprotein + [Fe-S] cluster scaffold protein + 2 Hydrogen sulfide + 4 Fe2+ + 2 L-Methionine + 2 5'-Deoxyadenosine + 2 Oxidized [2Fe-2S] ferredoxin (R12424, EC 2.8.1.8). Catalysed by lipoyl synthase: AXG53_06085.

UDP-MurNAc biosynthesis, anhMurNAc => UDP-MurNAc (module M00996, complete in this genome):
1) 1,6-Anhydro-N-acetyl-beta-muramate <=> N-Acetylmuramic acid 6-phosphate. ATP + 1,6-Anhydro-N-acetyl-beta-muramate + H2O <=> ADP + N-Acetylmuramic acid 6-phosphate (R12755, EC 2.7.1.170). Catalysed by anhydro-N-acetylmuramic acid kinase: AXG53_07850.
2) N-Acetylmuramic acid 6-phosphate <=> N-Acetylmuramate. N-Acetylmuramic acid 6-phosphate + H2O <=> N-Acetylmuramate + Orthophosphate (R11785, EC 3.1.3.105). Catalysed by N-acetyl-D-muramate 6-phosphate phosphatase: AXG53_02335.
3) N-Acetylmuramate <=> N-Acetylmuramic acid alpha-1-phosphate. N-Acetylmuramate + ATP <=> N-Acetylmuramic acid alpha-1-phosphate + ADP (R11024, EC 2.7.1.221). Catalysed by N-acetylmuramate 1-kinase: AXG53_12280.
4) N-Acetylmuramic acid alpha-1-phosphate <=> UDP-N-acetylmuramate. N-Acetylmuramic acid alpha-1-phosphate + UTP <=> UDP-N-acetylmuramate + Diphosphate (R11025, EC 2.7.7.99). Catalysed by N-acetyl-alpha-D-muramate 1-phosphate uridylyltransferase: AXG53_12285.

Phenylalanine biosynthesis, chorismate => phenylpyruvate => phenylalanine (module M00024, complete in this genome):
1) Chorismate <=> Prephenate (R01715, EC 5.4.99.5). Catalysed by chorismate mutase / prephenate dehydratase: AXG53_08840.
2) Prephenate <=> Phenylpyruvate. Prephenate <=> Phenylpyruvate + H2O + CO2 (R01373, EC 4.2.1.51). Catalysed by chorismate mutase / prephenate dehydratase: AXG53_08840.
3) Phenylpyruvate <=> L-Phenylalanine. L-Phenylalanine + 2-Oxoglutarate <=> Phenylpyruvate + L-Glutamate (R00694, EC 2.6.1.57, 2.6.1.9). Catalysed by histidinol-phosphate aminotransferase: AXG53_09510; aromatic-amino-acid transaminase: AXG53_17800.

Proline biosynthesis, glutamate => proline (module M00015, complete in this genome):
1) L-Glutamate <=> L-Glutamyl 5-phosphate. ATP + L-Glutamate <=> ADP + L-Glutamyl 5-phosphate (R00239, EC 2.7.2.11). Catalysed by glutamate 5-kinase: AXG53_02230.
2) L-Glutamyl 5-phosphate <=> L-Glutamate 5-semialdehyde. L-Glutamate 5-semialdehyde + Orthophosphate + NADP+ <=> L-Glutamyl 5-phosphate + NADPH + H+ (R03313, EC 1.2.1.41). Catalysed by glutamate-5-semialdehyde dehydrogenase: AXG53_02225.
3) L-Glutamate 5-semialdehyde <=> (S)-1-Pyrroline-5-carboxylate. L-Glutamate 5-semialdehyde <=> (S)-1-Pyrroline-5-carboxylate + H2O (R03314). Non-enzymatic.
4) (S)-1-Pyrroline-5-carboxylate <=> L-Proline. L-Proline + NADP+ <=> (S)-1-Pyrroline-5-carboxylate + NADPH + H+ (R01251, EC 1.5.1.2). Catalysed by pyrroline-5-carboxylate reductase: AXG53_12465.

UDP-Glc biosynthesis, Glc => UDP-Glc (module M00549, complete in this genome):
1) alpha-D-Glucose <=> alpha-D-Glucose 6-phosphate. Reaction R01786 (AXG53_01970, AXG53_05990, AXG53_08410), as in step 1 of module M00001.
2) alpha-D-Glucose 6-phosphate <=> D-Glucose 1-phosphate. D-Glucose 1-phosphate <=> alpha-D-Glucose 6-phosphate (R00959, EC 5.4.2.2). Catalysed by phosphomannomutase / phosphoglucomutase: AXG53_07905, AXG53_14850.
3) D-Glucose 1-phosphate <=> UDP-glucose. UTP + D-Glucose 1-phosphate <=> Diphosphate + UDP-glucose (R00289, EC 2.7.7.9). Catalysed by UTP--glucose-1-phosphate uridylyltransferase: AXG53_09985.

Phosphatidylethanolamine (PE) biosynthesis, PA => PS => PE (module M00093, complete in this genome):
1) Phosphatidate <=> CDP-diacylglycerol. CTP + Phosphatidate <=> Diphosphate + CDP-diacylglycerol (R01799, EC 2.7.7.41). Catalysed by phosphatidate cytidylyltransferase: AXG53_03310, AXG53_14180.
2) CDP-diacylglycerol <=> Phosphatidylserine. CDP-diacylglycerol + L-Serine <=> CMP + Phosphatidylserine (R01800, EC 2.7.8.8). Catalysed by CDP-diacylglycerol---serine O-phosphatidyltransferase: AXG53_00875, AXG53_14785.
3) Phosphatidylserine <=> Phosphatidylethanolamine. Phosphatidylserine <=> Phosphatidylethanolamine + CO2 (R02055, EC 4.1.1.65). Catalysed by phosphatidylserine decarboxylase: AXG53_10795.

GDP-Man biosynthesis, Fru-6P => GDP-Man (module M01000, complete in this genome):
1) D-Fructose 6-phosphate <=> D-Mannose 6-phosphate. D-Mannose 6-phosphate <=> D-Fructose 6-phosphate (R00772, EC 5.3.1.8). Catalysed by mannose-1-phosphate guanylyltransferase / mannose-6-phosphate isomerase: cpsB (AXG53_14855).
2) D-Mannose 6-phosphate <=> D-Mannose 1-phosphate (R01818, EC 5.4.2.8). Catalysed by phosphomannomutase / phosphoglucomutase: AXG53_07905, AXG53_14850.
3) D-Mannose 1-phosphate <=> GDP-mannose. GTP + D-Mannose 1-phosphate <=> Diphosphate + GDP-mannose (R00885, EC 2.7.7.13). Catalysed by mannose-1-phosphate guanylyltransferase / mannose-6-phosphate isomerase: cpsB.

Glutathione biosynthesis, glutamate => glutathione (module M00118, complete in this genome):
1) L-Glutamate <=> gamma-L-Glutamyl-L-cysteine. ATP + L-Glutamate + L-Cysteine <=> ADP + Orthophosphate + gamma-L-Glutamyl-L-cysteine (R00894, EC 6.3.2.2). Catalysed by glutamate---cysteine ligase: AXG53_05895.
2) gamma-L-Glutamyl-L-cysteine <=> Glutathione. ATP + gamma-L-Glutamyl-L-cysteine + Glycine <=> ADP + Orthophosphate + Glutathione (R00497, EC 6.3.2.3). Catalysed by glutathione synthase: AXG53_04480.

Proline degradation, proline => glutamate (module M00970, complete in this genome):
1) L-Proline <=> (S)-1-Pyrroline-5-carboxylate. L-Proline + Quinone <=> (S)-1-Pyrroline-5-carboxylate + Hydroquinone (R01253, EC 1.5.5.2). Catalysed by RHH-type transcriptional regulator, proline utilization regulon repressor / proline dehydrogenase / delta 1-pyrroline-5-carboxylate dehydrogenase: AXG53_16405.
2) (S)-1-Pyrroline-5-carboxylate <=> L-Glutamate 5-semialdehyde. L-Glutamate 5-semialdehyde <=> (S)-1-Pyrroline-5-carboxylate + H2O (R03314). Non-enzymatic.
3) L-Glutamate 5-semialdehyde <=> L-Glutamate. L-Glutamate 5-semialdehyde + NADP+ + H2O <=> L-Glutamate + NADPH + H+ (R13148, EC 1.2.1.88). Catalysed by RHH-type transcriptional regulator, proline utilization regulon repressor / proline dehydrogenase / delta 1-pyrroline-5-carboxylate dehydrogenase: AXG53_16405.

UDP-GlcA/GalA biosynthesis, UDP-Glc => UDP-GlcA => UDP-GalA (module M00999, complete in this genome):
1) UDP-glucose <=> UDP-glucuronate. UDP-glucose + H2O + 2 NAD+ <=> UDP-glucuronate + 2 NADH + 2 H+ (R00286, EC 1.1.1.22). Catalysed by UDPglucose 6-dehydrogenase: AXG53_01420.
2) UDP-glucuronate <=> UDP-D-galacturonate (R01385, EC 5.1.3.6). Catalysed by UDP-glucuronate 4-epimerase: AXG53_17170.

Reductive pentose phosphate cycle (Calvin cycle) (module M00165, partly present):
1) CO2 + D-Ribulose 1,5-bisphosphate <=> 3-Phospho-D-glycerate. Reaction R00024. No gene is listed for this step.
2) 3-Phospho-D-glycerate <=> 3-Phospho-D-glyceroyl phosphate. Reaction R01512 (AXG53_05075), as in step 7 of module M00001.
3) 3-Phospho-D-glyceroyl phosphate <=> D-Glyceraldehyde 3-phosphate. Reaction R01061 (AXG53_05105), as in step 6 of module M00001.
4) D-Glyceraldehyde 3-phosphate <=> Glycerone phosphate. Reaction R01015 (AXG53_10685), as in step 5 of module M00001.
5) D-Glyceraldehyde 3-phosphate + Glycerone phosphate <=> D-Fructose 1,6-bisphosphate. Reaction R01068 (AXG53_05060), as in step 4 of module M00001.
6) D-Fructose 1,6-bisphosphate <=> D-Fructose 6-phosphate. D-Fructose 1,6-bisphosphate + H2O <=> D-Fructose 6-phosphate + Orthophosphate (R00762, EC 3.1.3.11). Catalysed by fructose-1,6-bisphosphatase I: AXG53_17810.
7) D-Fructose 6-phosphate + D-Glyceraldehyde 3-phosphate <=> D-Erythrose 4-phosphate + D-Xylulose 5-phosphate. Reaction R01067 (AXG53_05150), as in step 8 of module M00004.
8) D-Erythrose 4-phosphate + Glycerone phosphate <=> Sedoheptulose 1,7-bisphosphate. Sedoheptulose 1,7-bisphosphate <=> Glycerone phosphate + D-Erythrose 4-phosphate (R01829, EC 4.1.2.13). Catalysed by fructose-bisphosphate aldolase, class I: AXG53_05060.
9) From the product of step 7: D-Erythrose 4-phosphate + D-Fructose 6-phosphate <=> Sedoheptulose 7-phosphate + D-Glyceraldehyde 3-phosphate. Reaction R08575 (AXG53_13865, AXG53_17295), as in step 7 of module M00004.
10) From the product of step 8: Sedoheptulose 1,7-bisphosphate <=> Sedoheptulose 7-phosphate. Reaction R01845. No gene is listed for this step.
11) Sedoheptulose 7-phosphate + D-Glyceraldehyde 3-phosphate <=> D-Ribose 5-phosphate + D-Xylulose 5-phosphate. Reaction R01641 (AXG53_05150), as in step 6 of module M00004.
12) D-Ribose 5-phosphate <=> D-Ribulose 5-phosphate. Reaction R01056 (AXG53_05370, AXG53_17690), as in step 5 of module M00004.
13) From the product of step 11: D-Xylulose 5-phosphate <=> D-Ribulose 5-phosphate. Reaction R01529 (AXG53_15790), as in step 4 of module M00004.
14) D-Ribulose 5-phosphate <=> D-Ribulose 1,5-bisphosphate. Reaction R01523. No gene is listed for this step.

KDO2-lipid A biosynthesis, Raetz pathway, LpxL-LpxM type (module M00060, partly present):
1) UDP-N-acetyl-alpha-D-glucosamine <=> UDP-3-O-(3-hydroxytetradecanoyl)-N-acetylglucosamine. (3R)-3-Hydroxytetradecanoyl-[acyl-carrier protein] + UDP-N-acetyl-alpha-D-glucosamine <=> Acyl-carrier protein + UDP-3-O-(3-hydroxytetradecanoyl)-N-acetylglucosamine (R04567, EC 2.3.1.129). Catalysed by UDP-N-acetylglucosamine acyltransferase: AXG53_03340.
2) UDP-3-O-(3-hydroxytetradecanoyl)-N-acetylglucosamine <=> UDP-3-O-(3-hydroxytetradecanoyl)-D-glucosamine. UDP-3-O-(3-hydroxytetradecanoyl)-N-acetylglucosamine + H2O <=> UDP-3-O-(3-hydroxytetradecanoyl)-D-glucosamine + Acetate (R04587, EC 3.5.1.108). Catalysed by UDP-3-O-[3-hydroxymyristoyl] N-acetylglucosamine deacetylase: AXG53_14320.
3) UDP-3-O-(3-hydroxytetradecanoyl)-D-glucosamine <=> UDP-2,3-bis(3-hydroxytetradecanoyl)glucosamine. UDP-3-O-(3-hydroxytetradecanoyl)-D-glucosamine + (3R)-3-Hydroxytetradecanoyl-[acyl-carrier protein] <=> UDP-2,3-bis(3-hydroxytetradecanoyl)glucosamine + Acyl-carrier protein (R04550, EC 2.3.1.191). Catalysed by UDP-3-O-[3-hydroxymyristoyl] glucosamine N-acyltransferase: AXG53_03330.
4) UDP-2,3-bis(3-hydroxytetradecanoyl)glucosamine <=> Lipid X. UDP-2,3-bis(3-hydroxytetradecanoyl)glucosamine + H2O <=> UMP + Lipid X (R04549, EC 3.6.1.54). Catalysed by UDP-2,3-diacylglucosamine hydrolase: AXG53_13180.
5) UDP-2,3-bis(3-hydroxytetradecanoyl)glucosamine + Lipid X <=> Lipid A disaccharide. UDP-2,3-bis(3-hydroxytetradecanoyl)glucosamine + Lipid X <=> UDP + Lipid A disaccharide (R04606, EC 2.4.1.182). Catalysed by lipid-A-disaccharide synthase: AXG53_03345.
6) Lipid A disaccharide <=> 2,3,2'3'-Tetrakis(3-hydroxytetradecanoyl)-D-glucosaminyl-1,6-beta-D-glucosamine 1,4'-bisphosphate. ATP + Lipid A disaccharide <=> ADP + 2,3,2'3'-Tetrakis(3-hydroxytetradecanoyl)-D-glucosaminyl-1,6-beta-D-glucosamine 1,4'-bisphosphate (R04657, EC 2.7.1.130). Catalysed by tetraacyldisaccharide 4'-kinase: AXG53_10540.
7) 2,3,2'3'-Tetrakis(3-hydroxytetradecanoyl)-D-glucosaminyl-1,6-beta-D-glucosamine 1,4'-bisphosphate <=> 3-Deoxy-D-manno-octulosonyl-lipid IV(A). 2,3,2'3'-Tetrakis(3-hydroxytetradecanoyl)-D-glucosaminyl-1,6-beta-D-glucosamine 1,4'-bisphosphate + CMP-3-deoxy-D-manno-octulosonate <=> 3-Deoxy-D-manno-octulosonyl-lipid IV(A) + CMP (R04658, EC 2.4.99.12). Catalysed by 3-deoxy-D-manno-octulosonic-acid transferase: AXG53_05635.
8) 3-Deoxy-D-manno-octulosonyl-lipid IV(A) <=> KDO2-lipid IVA. 3-Deoxy-D-manno-octulosonyl-lipid IV(A) + CMP-3-deoxy-D-manno-octulosonate <=> KDO2-lipid IVA + CMP (R05074, EC 2.4.99.13). Catalysed by 3-deoxy-D-manno-octulosonic-acid transferase: AXG53_05635.
9) KDO2-lipid IVA <=> Lauroyl-KDO2-lipid IV(A). Dodecanoyl-[acyl-carrier protein] + KDO2-lipid IVA <=> Lauroyl-KDO2-lipid IV(A) + Acyl-carrier protein (R05146, EC 2.3.1.241). Catalysed by Kdo2-lipid IVA lauroyltransferase/acyltransferase: AXG53_05640, AXG53_07425.
10) Lauroyl-KDO2-lipid IV(A) <=> KDO2-lipid A. Reaction R05075. No gene is listed for this step.

Methionine biosynthesis, aspartate => homoserine => methionine (module M00017, partly present):
1) L-Aspartate <=> 4-Phospho-L-aspartate. Reaction R00480 (AXG53_09550, AXG53_12025), as in step 1 of module M00016.
2) 4-Phospho-L-aspartate <=> L-Aspartate 4-semialdehyde. Reaction R02291 (AXG53_10770), as in step 2 of module M00016.
3) L-Aspartate 4-semialdehyde <=> L-Homoserine. Reaction R01773 (AXG53_04255, AXG53_09550), as in step 3 of module M00018. Alternatively: Reaction R01775 (AXG53_04255, AXG53_09550), as in step 3 of module M00018.
4) L-Homoserine <=> O-Succinyl-L-homoserine. Succinyl-CoA + L-Homoserine <=> CoA + O-Succinyl-L-homoserine (R01777, EC 2.3.1.46). Catalysed by homoserine O-acetyltransferase/O-succinyltransferase: AXG53_02160, AXG53_04265.
5) O-Succinyl-L-homoserine <=> L-Cystathionine. O-Succinyl-L-homoserine + L-Cysteine <=> L-Cystathionine + Succinate (R03260, EC 2.5.1.48). Catalysed by cystathionine gamma-synthase: AXG53_04260.
6) From the product of step 3: L-Homoserine <=> O-Phospho-L-homoserine. Reaction R01771 (AXG53_09545), as in step 4 of module M00018.
7) O-Phospho-L-homoserine <=> L-Cystathionine. Reaction R13363. No gene is listed for this step.
8) L-Cystathionine <=> L-Homocysteine. Reaction R01286. No gene is listed for this step.
9) L-Homocysteine <=> L-Methionine. 5-Methyltetrahydrofolate + L-Homocysteine <=> Tetrahydrofolate + L-Methionine (R00946, EC 2.1.1.13). Catalysed by 5-methyltetrahydrofolate--homocysteine methyltransferase: AXG53_01370, AXG53_01380. Alternatively: 5-Methyltetrahydropteroyltri-L-glutamate + L-Homocysteine <=> Tetrahydropteroyltri-L-glutamate + L-Methionine (R04405, EC 2.1.1.14). Catalysed by 5-methyltetrahydropteroyltriglutamate--homocysteine methyltransferase: AXG53_16600.

Reductive citrate cycle (Arnon-Buchanan cycle) (module M00173, partly present):
1) Acetyl-CoA <=> Pyruvate. Reaction R01196 or R10866. No gene is listed for this step.
2) Pyruvate <=> Phosphoenolpyruvate. ATP + Pyruvate + H2O <=> AMP + Phosphoenolpyruvate + Orthophosphate (R00199, EC 2.7.9.2). Catalysed by pyruvate, water dikinase: AXG53_00895.
3) Phosphoenolpyruvate <=> Oxaloacetate. Orthophosphate + Oxaloacetate <=> H2O + Phosphoenolpyruvate + CO2 (R00345, EC 4.1.1.31). Catalysed by phosphoenolpyruvate carboxylase: AXG53_14190.
4) Oxaloacetate <=> (S)-Malate. Reaction R00342 (AXG53_13365), as in step 10 of module M00009.
5) (S)-Malate <=> Fumarate. Reaction R01082 (AXG53_00985, aspA), as in step 9 of module M00009.
6) Fumarate <=> Succinate. Reaction R02164 (AXG53_01940, AXG53_01935, AXG53_01950, AXG53_01945), as in step 8 of module M00009.
7) Succinate <=> Succinyl-CoA. Reaction R00405 (AXG53_04850, sucC), as in step 7 of module M00009.
8) Succinyl-CoA <=> 2-Oxoglutarate. Reaction R01197. No gene is listed for this step.
9) 2-Oxoglutarate <=> Isocitrate. Reaction R00267 (AXG53_07705), as in step 3 of module M00009.
10) Isocitrate <=> cis-Aconitate. Reaction R01900 (AXG53_09450, acnA), as in step 2 of module M00009.
11) cis-Aconitate <=> Citrate. Reaction R01325 (AXG53_09450, acnA), as in step 2 of module M00009.
12) Citrate <=> (3S)-Citryl-CoA. Reaction R01322. No gene is listed for this step.
13) (3S)-Citryl-CoA <=> Oxaloacetate + Acetyl-CoA. Reaction R00354. No gene is listed for this step.

C5 isoprenoid biosynthesis, non-mevalonate pathway (module M00096, partly present):
1) D-Glyceraldehyde 3-phosphate + Pyruvate <=> 1-Deoxy-D-xylulose 5-phosphate. Pyruvate + D-Glyceraldehyde 3-phosphate <=> 1-Deoxy-D-xylulose 5-phosphate + CO2 (R05636, EC 2.2.1.7). Catalysed by 1-deoxy-D-xylulose-5-phosphate synthase: AXG53_02565.
2) 1-Deoxy-D-xylulose 5-phosphate <=> 2-C-Methyl-D-erythritol 4-phosphate. 2-C-Methyl-D-erythritol 4-phosphate + NADP+ <=> 1-Deoxy-D-xylulose 5-phosphate + NADPH + H+ (R05688, EC 1.1.1.267). Catalysed by 1-deoxy-D-xylulose-5-phosphate reductoisomerase: AXG53_03315.
